One subsystem of 352_03182016 (cdanielmachado/kefir_paper), a genome-scale metabolic model of an organism or community that the file does not name: 22 reactions.
The model file names no subsystems; reactions are grouped by the subsystem or pathway that their identifiers have in BiGG, VMH, KEGG or MetaCyc, so a group may be only a fragment of its pathway.

- H2O [extracellular space] ⇌ H2O [periplasm]. H2O transport via diffusion (extracellular to periplasm), spontaneous (no gene). Rhea 29667, 29668; MetaNetX MNXR98641.
- Ammonium [extracellular space] ⇌ Ammonium [periplasm]. Ammonia transport via diffusion (extracellular to periplasm), spontaneous (no gene). Rhea 28747, 28748; MetaNetX MNXR101950.
- O2 [extracellular space] ⇌ O2 [periplasm]. Oxygen transport via diffusion (extracellular to periplasm), spontaneous (no gene). MetaNetX MNXR102090.
Boundary reactions, extracellular space, both ways: N-Acetyl-D-glucosamine(anhydrous)N-Acetylmuramic acid; L-Arabinose; L-Cysteine; D-Alanine; Sn-Glycero-3-phosphocholine; Sn-Glycero-3-phosphoethanolamine; Glycerophosphoglycerol; Sn-Glycero-3-phospho-1-inositol; Glycerophosphoserine; Potassium; Lactose; L-Methionine; Manganese; Nickel; L-Phenylalanine; D-Ribose; Tetrathionate; L-Tryptophan; L-Tyrosine.

Subsystem: Transport, Outer Membrane Porin